Heme synthesis in Helicobacter pylori Hp P 15b
Subsystem of AGORA2 Helicobacter pylori Hp P 15b, a genome-scale metabolic model of Helicobacter pylori Hp P 15b, version 2.01. It holds 8 reactions and 8 genes.
Reactions are grouped by the subsystem they have in other AGORA2 strains.

- Fe2+ + Protoporphyrin -> 2 H+ + Protoheme in the cytoplasm. Ferrochelatase, Cytosol, encoded by AYS16_RS02285.
- L-Glutamate 1-semialdehyde <-> 5-Amino-4-oxopentanoate in the cytoplasm. glutamate-1-semialdehyde aminotransferase (EC 5.4.3.8), encoded by AYS16_RS04480.
- 2 5-Amino-4-oxopentanoate -> 2 H2O + H+ + Porphobilinogen in the cytoplasm. Porphobilinogen Synthase (EC 4.2.1.24), encoded by AYS16_RS01870.
- H2O + 4 Porphobilinogen -> Hydroxymethylbilane + 4 Ammonium in the cytoplasm. Hydroxymethylbilane Synthase (EC 2.5.1.61, 4.3.1.8), encoded by AYS16_RS04145.
- Hydroxymethylbilane -> H2O + Uroporphyrinogen III in the cytoplasm. Uroporphyrinogen-Iii Synthase (EC 4.2.1.75), encoded by WP_001900479.1 or AYS16_RS03405.
- 4 H+ + Uroporphyrinogen III -> 4 CO2 + Coproporphyrinogen III in the cytoplasm. Uroporphyrinogen Decarboxylase (Uroporphyrinogen Iii) (EC 4.1.1.37), encoded by AYS16_RS05715.
- Coproporphyrinogen III + 2 H+ + O2 -> 2 CO2 + 2 H2O + Protoporphyrinogen IX in the cytoplasm. Coproporphyrinogen Oxidase (O2 Required) (EC 1.3.3.3), encoded by AYS16_RS03395.
- UroporphyrinogenI + 4 H+ -> 4 CO2 + Coproporphyrinogen I in the cytoplasm. uroporphyrinogen decarboxylase (uroporphyrinogen I) (EC 4.1.1.37), encoded by AYS16_RS05715.